Pathway: Two-component system - Rhodococcus sp. NJ-530
KEGG pathway rhon02020
Organism: Rhodococcus sp. NJ-530 (Prokaryotes > Bacteria > Actinomycetota > Rhodococcus)
Projected from a reference pathway through KEGG orthologs, so not all of it need apply to this organism.
Only part of this genome's gene assignments is listed here.
Class: Environmental Information Processing > Signal transduction

Genes
- cydB (EHW12_23960): cytochrome bd ubiquinol oxidase subunit II [K00426; EC 7.1.1.7]
- glsA (EHW12_13895): glutaminase [K01425; EC 3.5.1.2]
- EHW12_29740: glutamine synthetase [K01915; EC 6.3.1.2]
- pstS (EHW12_23900): phosphate transport system substrate-binding protein [K02040]
- dnaA (EHW12_00005): chromosomal replication initiator protein [K02313]
- uraH (EHW12_10465): 5-hydroxyisourate hydrolase [K07127; EC 3.5.2.17]
